One subsystem of AGORA2 Fusobacterium necrophorum D12, a genome-scale metabolic model of Fusobacterium necrophorum D12, version 2.01: 4 reactions and 2 genes.

- Formamide + H2O → Formate + Ammonium in the cytosol. formamidase (EC 3.5.1.49), no gene assigned.
- glycolaldehyde + H2O + NAD+ → glycolate + 2 H+ + NADH in the cytosol. Glycolaldehyde Dehydrogenase (EC 1.2.1.21), no gene assigned. Rhea 20004; KEGG R01333; MetaNetX MNXR100060.
- glycolate + NAD+ ⇌ glyoxylate + H+ + NADH in the cytosol. Glycolate dehydrogenase (NAD) (EC 1.1.1.26), no gene assigned.
- L-tartrate → H2O + Oxaloacetate in the cytosol. L(+)-tartrate dehydratase (EC 4.2.1.32), encoded by 556263.3.peg.1198 and 556263.3.peg.1199. MetaNetX MNXR8544.

Subsystem: Glyoxylate and dicarboxylate metabolism